One subsystem of Path2Models BMID000000140461, a genome-scale metabolic model of Kangiella koreensis (strain DSM 16069 / KCTC 12182 / SW-125): 5 reactions and 2 genes.
The model assigns no subsystems; reactions are grouped by the KEGG pathway of their KEGG reaction, so a group may be only a fragment of its pathway. Arrows are two-way because the pipeline did not curate directions.

reaction | equation | compartment | EC | gene rule | PMID
alpha-D-Glucose 1-phosphate 1,6-phosphomutase | alpha-D-glucose 6-phosphate(2-) <-> alpha-D-glucose 1-phosphate(2-) | intracellular | 5.4.2.10, 5.4.2.2, 5.4.2.5, 5.4.2.6, 5.4.2.8 | Kkor_2220 | -
ATP:D-tagatose-6-phosphate 1-phosphotransferase | H(+) + D-tagatose 1,6-bisphosphate + ADP <-> ATP + D-tagatofuranose 6-phosphate(2-) | intracellular | 2.7.1.11, 2.7.1.144, 2.7.1.145, 2.7.1.56 | Kkor_0601 | -
CTP:D-Tagatose 6-phosphate 1-phosphotransferase | 2 H(+) + D-tagatose 1,6-bisphosphate + CDP <-> CTP(3-) + D-tagatofuranose 6-phosphate(2-) | intracellular | 2.7.1.11 | Kkor_0601 | -
UTP:D-Tagatose 6-phosphate 1-phosphotransferase | 2 H(+) + D-tagatose 1,6-bisphosphate + UDP <-> UTP (3-) + D-tagatofuranose 6-phosphate(2-) | intracellular | 2.7.1.11 | Kkor_0601 | -
ITP:D-Tagatose 6-phosphate 1-phosphotransferase | 2 H(+) + D-tagatose 1,6-bisphosphate + IDP <-> ITP(3-) + D-tagatofuranose 6-phosphate(2-) | intracellular | 2.7.1.11 | Kkor_0601 | -

Subsystem: Galactose metabolism